# Fatty acid degradation - Dyella sp. M7H15-1
KEGG pathway dye00071
Organism: Dyella sp. M7H15-1 (Prokaryotes > Bacteria > other Gammaproteobacteria > Dyella)
The steps and any description are KEGG's general ones. This genome's genes are matched to them by orthology.
Class: Metabolism > Lipid metabolism

beta-Oxidation (module M00087, complete in this genome):
Step 1: Palmitoyl-CoA => trans-Hexadec-2-enoyl-CoA. Palmitoyl-CoA + FAD <=> trans-Hexadec-2-enoyl-CoA + FADH2 (R01279, EC 1.3.99.-). Catalysed by acyl-CoA dehydrogenase: EO087_01180.
Step 2: trans-Hexadec-2-enoyl-CoA <=> (S)-3-Hydroxyhexadecanoyl-CoA. (S)-3-Hydroxyhexadecanoyl-CoA <=> trans-Hexadec-2-enoyl-CoA + H2O (R04738, EC 4.2.1.17). Catalysed by 3-hydroxyacyl-CoA dehydrogenase / enoyl-CoA hydratase / 3-hydroxybutyryl-CoA epimerase: EO087_14565.
Step 3: (S)-3-Hydroxyhexadecanoyl-CoA <=> 3-Oxopalmitoyl-CoA. (S)-3-Hydroxyhexadecanoyl-CoA + NAD+ <=> 3-Oxopalmitoyl-CoA + NADH + H+ (R04737, EC 1.1.1.35). Catalysed by 3-hydroxyacyl-CoA dehydrogenase / enoyl-CoA hydratase / 3-hydroxybutyryl-CoA epimerase: EO087_14565; 3-hydroxyacyl-CoA dehydrogenase: EO087_00905.
Step 4: 3-Oxopalmitoyl-CoA <=> Tetradecanoyl-CoA + Acetyl-CoA. Tetradecanoyl-CoA + Acetyl-CoA <=> CoA + 3-Oxopalmitoyl-CoA (R03991, EC 2.3.1.16). Catalysed by acetyl-CoA acyltransferase: EO087_00900.
Step 5: Tetradecanoyl-CoA => trans-Tetradec-2-enoyl-CoA. Tetradecanoyl-CoA + FAD <=> trans-Tetradec-2-enoyl-CoA + FADH2 (R03990, EC 1.3.99.-). Catalysed by acyl-CoA dehydrogenase: EO087_01180.
Step 6: trans-Tetradec-2-enoyl-CoA <=> (S)-3-Hydroxytetradecanoyl-CoA. (S)-3-Hydroxytetradecanoyl-CoA <=> trans-Tetradec-2-enoyl-CoA + H2O (R04740, EC 4.2.1.17). Catalysed by 3-hydroxyacyl-CoA dehydrogenase / enoyl-CoA hydratase / 3-hydroxybutyryl-CoA epimerase: EO087_14565.
Step 7: (S)-3-Hydroxytetradecanoyl-CoA <=> 3-Oxotetradecanoyl-CoA. (S)-3-Hydroxytetradecanoyl-CoA + NAD+ <=> 3-Oxotetradecanoyl-CoA + NADH (R04739, EC 1.1.1.35). Catalysed by 3-hydroxyacyl-CoA dehydrogenase / enoyl-CoA hydratase / 3-hydroxybutyryl-CoA epimerase: EO087_14565; 3-hydroxyacyl-CoA dehydrogenase: EO087_00905.
Step 8: 3-Oxotetradecanoyl-CoA <=> Lauroyl-CoA + Acetyl-CoA. Lauroyl-CoA + Acetyl-CoA <=> CoA + 3-Oxotetradecanoyl-CoA (R03858, EC 2.3.1.16). Catalysed by acetyl-CoA acyltransferase: EO087_00900.
Step 9: Lauroyl-CoA => 2-trans-Dodecenoyl-CoA. Lauroyl-CoA + FAD <=> 2-trans-Dodecenoyl-CoA + FADH2 (R03857, EC 1.3.99.-). Catalysed by acyl-CoA dehydrogenase: EO087_01180.
Step 10: 2-trans-Dodecenoyl-CoA <=> (S)-3-Hydroxydodecanoyl-CoA. (S)-3-Hydroxydodecanoyl-CoA <=> 2-trans-Dodecenoyl-CoA + H2O (R04170, EC 4.2.1.17). Catalysed by 3-hydroxyacyl-CoA dehydrogenase / enoyl-CoA hydratase / 3-hydroxybutyryl-CoA epimerase: EO087_14565.
Step 11: (S)-3-Hydroxydodecanoyl-CoA <=> 3-Oxododecanoyl-CoA. (S)-3-Hydroxydodecanoyl-CoA + NAD+ <=> 3-Oxododecanoyl-CoA + NADH + H+ (R04741, EC 1.1.1.35). Catalysed by 3-hydroxyacyl-CoA dehydrogenase / enoyl-CoA hydratase / 3-hydroxybutyryl-CoA epimerase: EO087_14565; 3-hydroxyacyl-CoA dehydrogenase: EO087_00905.
Step 12: 3-Oxododecanoyl-CoA <=> Decanoyl-CoA + Acetyl-CoA. Decanoyl-CoA + Acetyl-CoA <=> CoA + 3-Oxododecanoyl-CoA (R04742, EC 2.3.1.16). Catalysed by acetyl-CoA acyltransferase: EO087_00900.
Step 13: Decanoyl-CoA => trans-Dec-2-enoyl-CoA. Decanoyl-CoA + FAD <=> trans-Dec-2-enoyl-CoA + FADH2 (R04754, EC 1.3.99.-). Catalysed by acyl-CoA dehydrogenase: EO087_01180.
Step 14: trans-Dec-2-enoyl-CoA <=> (S)-Hydroxydecanoyl-CoA. (S)-Hydroxydecanoyl-CoA <=> trans-Dec-2-enoyl-CoA + H2O (R04744, EC 4.2.1.17). Catalysed by 3-hydroxyacyl-CoA dehydrogenase / enoyl-CoA hydratase / 3-hydroxybutyryl-CoA epimerase: EO087_14565.
Step 15: (S)-Hydroxydecanoyl-CoA <=> 3-Oxodecanoyl-CoA. (S)-Hydroxydecanoyl-CoA + NAD+ <=> 3-Oxodecanoyl-CoA + NADH + H+ (R04743, EC 1.1.1.35). Catalysed by 3-hydroxyacyl-CoA dehydrogenase: EO087_00905.
Step 16: 3-Oxodecanoyl-CoA <=> Octanoyl-CoA + Acetyl-CoA. Octanoyl-CoA + Acetyl-CoA <=> CoA + 3-Oxodecanoyl-CoA (R03778, EC 2.3.1.16). Catalysed by acetyl-CoA acyltransferase: EO087_00900.
Step 17: Octanoyl-CoA => trans-Oct-2-enoyl-CoA. Octanoyl-CoA + FAD <=> trans-Oct-2-enoyl-CoA + FADH2 (R03777, EC 1.3.99.-). Catalysed by acyl-CoA dehydrogenase: EO087_01180.
Step 18: trans-Oct-2-enoyl-CoA <=> (S)-3-Hydroxyoctanoyl-CoA. (S)-3-Hydroxyoctanoyl-CoA <=> trans-Oct-2-enoyl-CoA + H2O (R04746, EC 4.2.1.17). Catalysed by 3-hydroxyacyl-CoA dehydrogenase / enoyl-CoA hydratase / 3-hydroxybutyryl-CoA epimerase: EO087_14565.
Step 19: (S)-3-Hydroxyoctanoyl-CoA <=> 3-Oxooctanoyl-CoA. (S)-3-Hydroxyoctanoyl-CoA + NAD+ <=> 3-Oxooctanoyl-CoA + NADH + H+ (R04745, EC 1.1.1.35). Catalysed by 3-hydroxyacyl-CoA dehydrogenase / enoyl-CoA hydratase / 3-hydroxybutyryl-CoA epimerase: EO087_14565; 3-hydroxyacyl-CoA dehydrogenase: EO087_00905.
Step 20: 3-Oxooctanoyl-CoA <=> Hexanoyl-CoA + Acetyl-CoA. Hexanoyl-CoA + Acetyl-CoA <=> CoA + 3-Oxooctanoyl-CoA (R04747, EC 2.3.1.16). Catalysed by acetyl-CoA acyltransferase: EO087_00900.
Step 21: Hexanoyl-CoA => trans-Hex-2-enoyl-CoA. Hexanoyl-CoA + FAD <=> trans-Hex-2-enoyl-CoA + FADH2 (R04751, EC 1.3.99.-). Catalysed by acyl-CoA dehydrogenase: EO087_01180.
Step 22: trans-Hex-2-enoyl-CoA <=> (S)-Hydroxyhexanoyl-CoA. (S)-Hydroxyhexanoyl-CoA <=> trans-Hex-2-enoyl-CoA + H2O (R04749, EC 4.2.1.17). Catalysed by 3-hydroxyacyl-CoA dehydrogenase / enoyl-CoA hydratase / 3-hydroxybutyryl-CoA epimerase: EO087_14565.
Step 23: (S)-Hydroxyhexanoyl-CoA <=> 3-Oxohexanoyl-CoA. (S)-Hydroxyhexanoyl-CoA + NAD+ <=> 3-Oxohexanoyl-CoA + NADH + H+ (R04748, EC 1.1.1.35). Catalysed by 3-hydroxyacyl-CoA dehydrogenase / enoyl-CoA hydratase / 3-hydroxybutyryl-CoA epimerase: EO087_14565; 3-hydroxyacyl-CoA dehydrogenase: EO087_00905.
Step 24: 3-Oxohexanoyl-CoA <=> Butanoyl-CoA + Acetyl-CoA. Acetyl-CoA + Butanoyl-CoA <=> CoA + 3-Oxohexanoyl-CoA (R01177, EC 2.3.1.16, 2.3.1.9). Catalysed by acetyl-CoA C-acetyltransferase: EO087_12130, EO087_15920; acetyl-CoA acyltransferase: EO087_00900.
Step 25: Butanoyl-CoA => Crotonoyl-CoA. Butanoyl-CoA + FAD <=> FADH2 + Crotonoyl-CoA (R01175, EC 1.3.99.-). Catalysed by acyl-CoA dehydrogenase: EO087_01180.
Step 26: Crotonoyl-CoA <=> (S)-3-Hydroxybutanoyl-CoA. (S)-3-Hydroxybutanoyl-CoA <=> Crotonoyl-CoA + H2O (R03026, EC 4.2.1.17). Catalysed by 3-hydroxyacyl-CoA dehydrogenase / enoyl-CoA hydratase / 3-hydroxybutyryl-CoA epimerase: EO087_14565.
Step 27: (S)-3-Hydroxybutanoyl-CoA <=> Acetoacetyl-CoA. (S)-3-Hydroxybutanoyl-CoA + NAD+ <=> Acetoacetyl-CoA + NADH + H+ (R01975, EC 1.1.1.35). Catalysed by 3-hydroxyacyl-CoA dehydrogenase / enoyl-CoA hydratase / 3-hydroxybutyryl-CoA epimerase: EO087_14565; 3-hydroxyacyl-CoA dehydrogenase: EO087_00905.
Step 28: Acetoacetyl-CoA <=> Acetyl-CoA. 2 Acetyl-CoA <=> CoA + Acetoacetyl-CoA (R00238, EC 2.3.1.16, 2.3.1.9). Catalysed by acetyl-CoA C-acetyltransferase: EO087_12130, EO087_15920; acetyl-CoA acyltransferase: EO087_00900.

Further reactions:
  Hexadecanoic acid <=> Palmitoyl-CoA. ATP + Hexadecanoic acid + CoA <=> AMP + Palmitoyl-CoA + Diphosphate (R01280, EC 6.2.1.3). Catalysed by long-chain-fatty-acid---CoA ligase: EO087_06035.
  (S)-3-Hydroxybutanoyl-CoA <=> (R)-3-Hydroxybutanoyl-CoA (R03276, EC 5.1.2.3). Catalysed by 3-hydroxyacyl-CoA dehydrogenase / enoyl-CoA hydratase / 3-hydroxybutyryl-CoA epimerase: EO087_14565.
  Glutaryl-CoA => Crotonoyl-CoA. Glutaryl-CoA + FAD <=> FADH2 + Crotonoyl-CoA + CO2 (R02487, EC 1.3.8.6). Catalysed by glutaryl-CoA dehydrogenase: EO087_03650.
  cis,cis-3,6-Dodecadienoyl-CoA <=> trans,cis-Lauro-2,6-dienoyl-CoA (R04756, EC 5.3.3.8). Catalysed by Delta3-Delta2-enoyl-CoA isomerase: EO087_02410.
  Primary alcohol <=> Aldehyde. Primary alcohol + NAD+ <=> Aldehyde + NADH + H+ (R00623, EC 1.1.1.1). Catalysed by S-(hydroxymethyl)glutathione dehydrogenase / alcohol dehydrogenase: EO087_04100.

Modules complete in this genome:
  beta-Oxidation, acyl-CoA synthesis (M00086)
  beta-Oxidation (M00087)
